Nucleotides and nucleic acids in an organism or community that the file does not name
Subsystem of SRR9220692.asm1 (Gibbons-Lab/2021_microbiome_course_data), a genome-scale metabolic model of an organism or community that the file does not name. It holds 3 reactions and 2 genes.
The model file names no subsystems; reactions are grouped by the subsystem or pathway that their identifiers have in BiGG, VMH, KEGG or MetaCyc, so a group may be only a fragment of its pathway.

1. Phosphoribosylformylglycinamidine synthase, EC 6.3.5.3
   ATP + N2-Formyl-N1-(5-phospho-D-ribosyl)glycinamide + L-Glutamine + H2O → ADP + 2-(Formamido)-N1-(5-phospho-D-ribosyl)acetamidine + L-Glutamate + 2 H+ + Phosphate  (cytosol)
   Genes: k141_19_66

2. Phosphoribosylaminoimidazole synthetase, EC 6.3.3.1
   ATP + 2-(Formamido)-N1-(5-phospho-D-ribosyl)acetamidine → ADP + 5-amino-1-(5-phospho-D-ribosyl)imidazole + H+ + Phosphate  (cytosol)
   Genes: k141_19_62

3. Uricase, EC 1.7.3.3
   2 H2O + O2 + Urate → Allantoin + CO2 + Hydrogen peroxide  (cytosol)

Genes: k141_19_62, k141_19_66